EMBL GEMs Bittarella massiliensis GD6: Cofactor and Prosthetic Group Biosynthesis
Organism: Bittarella massiliensis GD6
78 reactions and 58 genes.
The model file names no subsystems; reactions are grouped by the subsystem or pathway that their identifiers have in BiGG, VMH, KEGG or MetaCyc, so a group may be only a fragment of its pathway.

1. 4-aminobenzoate synthase (ADCL), EC 4.1.3.38
   4-amino-4-deoxychorismate => 4-Aminobenzoate + H+ + Pyruvate  (cytosol)
   Genes: WP_082671847.1

2. 1-deoxy-D-xylulose 5-phosphate synthase (DXPS), EC 2.2.1.7
   Glyceraldehyde 3-phosphate + H+ + Pyruvate => CO2 + 1-deoxy-D-xylulose 5-phosphate  (cytosol)
   Genes: WP_059005580.1

3. 1-deoxy-D-xylulose reductoisomerase (DXPRIi), EC 1.1.1.267
   1-deoxy-D-xylulose 5-phosphate + H+ + Nicotinamide adenine dinucleotide phosphate - reduced => 2-C-methyl-D-erythritol 4-phosphate + Nicotinamide adenine dinucleotide phosphate  (cytosol)
   Genes: WP_059005200.1

4. 2-C-methyl-D-erythritol 4-phosphate cytidylyltransferase (MEPCT), EC 2.7.7.60
   2-C-methyl-D-erythritol 4-phosphate + CTP + H+ => 4-(cytidine 5'-diphospho)-2-C-methyl-D-erythritol + Diphosphate  (cytosol)
   Genes: WP_059003174.1 or WP_082671722.1

5. 4-(cytidine 5'-diphospho)-2-C-methyl-D-erythritol kinase (CDPMEK), EC 2.7.1.148
   4-(cytidine 5'-diphospho)-2-C-methyl-D-erythritol + ATP => 2-phospho-4-(cytidine 5'-diphospho)-2-C-methyl-D-erythritol + ADP + H+  (cytosol)
   Genes: WP_075109724.1

6. 2-C-methyl-D-erythritol 2,4-cyclodiphosphate synthase (MECDPS), EC 4.6.1.12
   2-phospho-4-(cytidine 5'-diphospho)-2-C-methyl-D-erythritol => 2-C-methyl-D-erythritol 2,4-cyclodiphosphate + CMP  (cytosol)
   Genes: WP_059005552.1

7. 2C-methyl-D-erythritol 2,4 cyclodiphosphate dehydratase (MECDPDH2)
   2-C-methyl-D-erythritol 2,4-cyclodiphosphate + Nicotinamide adenine dinucleotide - reduced => 1-hydroxy-2-methyl-2-(E)-butenyl 4-diphosphate + H2O + Nicotinamide adenine dinucleotide  (cytosol)
   Genes: WP_059005198.1

8. 1-hydroxy-2-methyl-2-(E)-butenyl 4-diphosphate reductase (dmpp) (DMPPS), EC 1.17.1.2
   H+ + 1-hydroxy-2-methyl-2-(E)-butenyl 4-diphosphate + Nicotinamide adenine dinucleotide - reduced => Dimethylallyl diphosphate + H2O + Nicotinamide adenine dinucleotide  (cytosol)
   Genes: WP_059004688.1

9. Dimethylallyltranstransferase (DMATT), EC 2.5.1.1
   Dimethylallyl diphosphate + Isopentenyl diphosphate => Geranyl diphosphate + Diphosphate  (cytosol)
   Genes: WP_059005107.1

10. Geranyltranstransferase (GRTT), EC 2.5.1.10
   Geranyl diphosphate + Isopentenyl diphosphate => Farnesyl diphosphate + Diphosphate  (cytosol)
   Genes: WP_059005107.1

11. Octaprenyl pyrophosphate synthase (OCTDPS), EC 2.5.1.90
   Farnesyl diphosphate + 5 Isopentenyl diphosphate => All-trans-Octaprenyl diphosphate + 5 Diphosphate  (cytosol)

12. 1,4-dihydroxy-2-naphthoate octaprenyltransferase (DHNAOT)
   1,4-Dihydroxy-2-naphthoate + All-trans-Octaprenyl diphosphate => 2-Demethylmenaquinone 8 + CO2 + H+ + Diphosphate  (cytosol)

13. S-adenosylmethione:2-demethylmenaquinone methyltransferase (AMMQT8_2)
   2-Demethylmenaquinone 8 + S-Adenosyl-L-methionine => S-Adenosyl-L-homocysteine + H+ + Menaquinone 8  (cytosol)
   Genes: WP_059004318.1 or WP_075109754.1

14. Undecaprenyl diphosphate synthase (UDCPDPS), EC 2.5.1, 2.5.1.31, 2.5.1.
   Farnesyl diphosphate + 8 Isopentenyl diphosphate => 8 Diphosphate + Undecaprenyl diphosphate  (cytosol)
   Genes: WP_075109741.1

15. 1-hydroxy-2-methyl-2-(E)-butenyl 4-diphosphate reductase (ipdp) (IPDPS), EC 1.17.1.2
   H+ + 1-hydroxy-2-methyl-2-(E)-butenyl 4-diphosphate + Nicotinamide adenine dinucleotide - reduced => H2O + Isopentenyl diphosphate + Nicotinamide adenine dinucleotide  (cytosol)
   Genes: WP_059004688.1

16. Aspartate 1-decarboxylase (ASP1DC), EC 4.1.1.15
   L-Aspartate + H+ => Beta-Alanine + CO2  (cytosol)
   Genes: WP_004847071.1

17. Pantothenate synthase (PANTS), EC 6.3.2.1
   Beta-Alanine + ATP + (R)-Pantoate => AMP + H+ + (R)-Pantothenate + Diphosphate  (cytosol)
   Genes: WP_004847070.1

18. Pantothenate kinase (PNTK), EC 2.7.1.33
   ATP + (R)-Pantothenate => D-4'-Phosphopantothenate + ADP + H+  (cytosol)
   Genes: WP_021658250.1 or WP_021658371.1

19. Phosphopantothenate-cysteine ligase (PPNCL2), EC 6.3.2.5
   D-4'-Phosphopantothenate + CTP + L-Cysteine => N-((R)-4-Phosphopantothenoyl)-L-cysteine + CMP + H+ + Diphosphate  (cytosol)
   Genes: WP_059005211.1

20. Phosphopantothenoylcysteine decarboxylase (PPCDC), EC 4.1.1.36
   N-((R)-4-Phosphopantothenoyl)-L-cysteine + H+ => CO2 + Pantetheine 4'-phosphate  (cytosol)
   Genes: WP_059005211.1

21. Pantetheine-phosphate adenylyltransferase (PTPATi), EC 2.7.7.3
   ATP + H+ + Pantetheine 4'-phosphate => Dephospho-CoA + Diphosphate  (cytosol)
   Genes: WP_059003907.1

22. Dephospho-CoA kinase (DPCOAK), EC 2.7.1.24
   ATP + Dephospho-CoA => ADP + Coenzyme A + H+  (cytosol)
   Genes: WP_059005027.1

23. Biotin synthase (BTS3r), EC 2.8.1.6
   Dethiobiotin + 2 Sulfur <=> Biotin + Hydrogen sulfide  (cytosol)

24. Dihydrofolate synthase (DHFS), EC 6.3.2.17
   ATP + Dihydropteroate + L-Glutamate => ADP + 7,8-Dihydrofolate + H+ + Phosphate  (cytosol)
   Genes: WP_059003876.1

25. Dihydrofolate reductase (DHFR), EC 1.5.1.3
   7,8-Dihydrofolate + H+ + Nicotinamide adenine dinucleotide phosphate - reduced <=> Nicotinamide adenine dinucleotide phosphate + 5,6,7,8-Tetrahydrofolate  (cytosol)

26. Erythrose 4-phosphate dehydrogenase (E4PD), EC 1.2.1.72
   D-Erythrose 4-phosphate + H2O + Nicotinamide adenine dinucleotide <=> 4-Phospho-D-erythronate + 2 H+ + Nicotinamide adenine dinucleotide - reduced  (cytosol)
   Genes: WP_021660543.1

27. Erythronate 4-phosphate (4per) dehydrogenase (PERD), EC 1.1.1.290
   4-Phospho-D-erythronate + Nicotinamide adenine dinucleotide <=> H+ + Nicotinamide adenine dinucleotide - reduced + 2-Oxo-3-hydroxy-4-phosphobutanoate  (cytosol)

28. O-Phospho-4-hydroxy-L-threonine:2-oxoglutarate aminotransferase (OHPBAT), EC 2.6.1.52
   L-Glutamate + 2-Oxo-3-hydroxy-4-phosphobutanoate <=> 2-Oxoglutarate + O-Phospho-4-hydroxy-L-threonine  (cytosol)
   Genes: WP_059003133.1

29. 4-Hydroxy-L-threonine synthase (4HTHRS), EC 4.2.3.1
   H2O + O-Phospho-4-hydroxy-L-threonine => 4-Hydroxy-L-threonine + Phosphate  (cytosol)
   Genes: WP_059005136.1

30. GDP diphosphokinase (GDPDPK), EC 2.7.6.5
   ATP + GDP => AMP + H+ + Guanosine 3',5'-bis(diphosphate)  (cytosol)
   Genes: WP_059004820.1

31. Guanosine-3',5'-bis(diphosphate) 3'-diphosphatase (PPGPPDP), EC 3.1.7.2
   H2O + Guanosine 3',5'-bis(diphosphate) => GDP + Diphosphate  (cytosol)
   Genes: WP_082671749.1

32. GTP cyclohydrolase I (GTPCI), EC 3.5.4.16
   GTP + H2O => 2-Amino-4-hydroxy-6-(erythro-1,2,3-trihydroxypropyl)dihydropteridine triphosphate + Formate + H+  (cytosol)

33. Dihydroneopterin triphosphate pyrophosphatase (DNTPPA), EC 3.6.1.67
   2-Amino-4-hydroxy-6-(erythro-1,2,3-trihydroxypropyl)dihydropteridine triphosphate + H2O => Dihydroneopterin monophosphate + H+ + Diphosphate  (cytosol)
   Genes: WP_059003247.1 or WP_059003428.1 or WP_082671601.1

34. Dihydroneopterin monophosphate dephosphorylase (DNMPPA), EC 3.6.1.-
   Dihydroneopterin monophosphate + H2O => Dihydroneopterin + Phosphate  (cytosol)
   Genes: WP_059002929.1 or WP_059003247.1 or WP_082671601.1

35. GTP diphosphokinase (GTPDPK), EC 2.7.6.5
   ATP + GTP => AMP + Guanosine 3'-diphosphate 5'-triphosphate + H+  (cytosol)
   Genes: WP_059004820.1

36. Guanosine 3'-diphosphate 5'-triphosphate 3'-diphosphatase (GDPTPDP), EC 3.1.7.2
   Guanosine 3'-diphosphate 5'-triphosphate + H2O => GTP + Diphosphate  (cytosol)
   Genes: WP_082671749.1

37. Guanosine-5'-triphosphate,3'-diphosphate diphosphatase (GTPDPDP), EC 3.6.1.40
   Guanosine 3'-diphosphate 5'-triphosphate + H2O => H+ + Phosphate + Guanosine 3',5'-bis(diphosphate)  (cytosol)
   Genes: WP_059004424.1

38. Hydroxyethylthiazole kinase (HETZK), EC 2.7.1.50
   4-Methyl-5-(2-hydroxyethyl)-thiazole + ATP => 4-Methyl-5-(2-phosphoethyl)-thiazole + ADP + H+  (cytosol)
   Genes: WP_059004347.1

39. Thiamine-phosphate diphosphorylase (TMPPP), EC 2.5.1.3
   2-Methyl-4-amino-5-hydroxymethylpyrimidine diphosphate + 4-Methyl-5-(2-phosphoethyl)-thiazole + H+ => Diphosphate + Thiamin monophosphate  (cytosol)
   Genes: WP_059004346.1

40. Thiamine-phosphate kinase (TMPK), EC 2.7.4.16
   ATP + Thiamin monophosphate => ADP + Thiamine diphosphate  (cytosol)

41. Acidphosphatase (THMDP), EC 3.1.3.2
   2 H2O + Thiamine diphosphate => H+ + 2 Phosphate + Thiamin  (cytosol)
   Genes: WP_075109635.1

42. Thiamine kinase (TMK), EC 2.7.1.89
   ATP + Thiamin => ADP + H+ + Thiamin monophosphate  (cytosol)
   Genes: WP_021661485.1

43. Hydroxymethylpyrimidine kinase (ATP) (HMPK1), EC 2.7.1.49
   4-Amino-5-hydroxymethyl-2-methylpyrimidine + ATP => 4-Amino-2-methyl-5-phosphomethylpyrimidine + ADP + H+  (cytosol)
   Genes: WP_021660574.1

44. Phosphomethylpyrimidine kinase (PMPK), EC 2.7.4.7
   4-Amino-2-methyl-5-phosphomethylpyrimidine + ATP => 2-Methyl-4-amino-5-hydroxymethylpyrimidine diphosphate + ADP  (cytosol)
   Genes: WP_021660574.1

45. 2-Methyl-4-amino-5-hydroxymethylpyrimidine diphosphatase (2MAHMP)
   2-Methyl-4-amino-5-hydroxymethylpyrimidine diphosphate + H2O => 4-Amino-2-methyl-5-phosphomethylpyrimidine + H+ + Phosphate  (cytosol)
   Genes: WP_059005153.1

46. Lipoyl(octanoyl) transferase (LIPOCT)
   H+ + Octanoyl-ACP (n-C8:0ACP) => Acyl carrier protein + Octanoate (protein bound)  (cytosol)

47. Lipoate synthase (LIPOS)
   [4Fe-4S] iron-sulfur cluster + 2 S-Adenosyl-L-methionine + H+ + Nicotinamide adenine dinucleotide + Octanoate (protein bound) => [2Fe-2S] iron-sulfur cluster + 2 5'-Deoxyadenosine + 2 Fe2+ + Lipoate (protein bound) + 2 L-Methionine + Nicotinamide adenine dinucleotide - reduced  (cytosol)

48. Biotin synthase (BTS5)
   [2Fe-2S] iron-sulfur cluster + S-Adenosyl-L-methionine + Dethiobiotin => [2Fe-1S] desulfurated iron-sulfur cluster + Biotin + 5'-Deoxyadenosine + H+ + L-Methionine  (cytosol)

49. ISC [2Fe-2S] regeneration (I2FE2SR)
   [2Fe-1S] desulfurated iron-sulfur cluster + IscS with bound sulfur + IscU scaffold protein => 4 H+ + IscS sulfur acceptor protein + IscU with bound [2Fe-2S] cluster  (cytosol)
   Genes: WP_021660233.1 and WP_059005534.1

50. ISC Cysteine desulfuration (ICYSDS)
   L-Cysteine + IscS sulfur acceptor protein => L-Alanine + IscS with bound sulfur  (cytosol)
   Genes: WP_059005534.1

51. ISC [2Fe-2S] Synthesis II (I2FE2SS2)
   Flavin adenine dinucleotide reduced + 2 Fe2+ + 2 IscS with bound sulfur + IscU with bound [2Fe-2S] cluster => Flavin adenine dinucleotide oxidized + 6 H+ + 2 IscS sulfur acceptor protein + IscU with two bound [2Fe-2S] clusters  (cytosol)
   Genes: WP_021660233.1 and WP_059005534.1

52. ISC [4Fe-4S] Reduction (I4FE4SR)
   Flavin adenine dinucleotide reduced + 2 H+ + IscU with two bound [2Fe-2S] clusters => Flavin adenine dinucleotide oxidized + IscU with bound [4Fe-4S] cluster  (cytosol)
   Genes: WP_021660233.1 or (WP_021660233.1 and WP_059005534.1)

53. ISC [4Fe-4S] Transfer (I4FE4ST)
   4 H+ + IscU with bound [4Fe-4S] cluster => [4Fe-4S] iron-sulfur cluster + IscU scaffold protein  (cytosol)
   Genes: WP_021660233.1 and WP_059005534.1

54. ISC [2Fe-2S] Transfer (I2FE2ST)
   4 H+ + IscU with bound [2Fe-2S] cluster => [2Fe-2S] iron-sulfur cluster + IscU scaffold protein  (cytosol)
   Genes: WP_021660233.1 and WP_059005534.1

55. 5'-deoxyadenosine nuclosidase (5DOAN)
   5'-Deoxyadenosine + H2O => 5'-deoxyribose + Adenine  (cytosol)
   Genes: WP_082671694.1

56. Sirohydrochlorin ferrochelatase (SHCHF), EC 4.99.1.4
   Fe2+ + Sirohydrochlorin => 3 H+ + Siroheme  (cytosol)
   Genes: WP_059003697.1

57. 3-methyl-2-oxobutanoate hydroxymethyltransferase (MOHMT), EC 2.1.2.11
   3-Methyl-2-oxobutanoate + H2O + 5,10-Methylenetetrahydrofolate => 2-Dehydropantoate + 5,6,7,8-Tetrahydrofolate  (cytosol)
   Genes: WP_004847068.1

58. 2-dehydropantoate 2-reductase (DPR), EC 1.1.1.169
   2-Dehydropantoate + H+ + Nicotinamide adenine dinucleotide phosphate - reduced => Nicotinamide adenine dinucleotide phosphate + (R)-Pantoate  (cytosol)

59. NAD diphosphatase (NADDP), EC 3.6.1.9
   H2O + Nicotinamide adenine dinucleotide => AMP + 2 H+ + NMN  (cytosol)
   Genes: WP_059005094.1

60. Nicotinamide-nucleotide adenylyltransferase (NMNAT), EC 2.7.7.18
   ATP + H+ + NMN => Nicotinamide adenine dinucleotide + Diphosphate  (cytosol)
   Genes: WP_059004874.1

61. NAD kinase (NADK), EC 2.7.1.23
   ATP + Nicotinamide adenine dinucleotide => ADP + H+ + Nicotinamide adenine dinucleotide phosphate  (cytosol)
   Genes: WP_059005109.1

62. NAD synthase (nh3) (NADS1), EC 6.3.1.5
   ATP + Deamino-NAD+ + Ammonium => AMP + H+ + Nicotinamide adenine dinucleotide + Diphosphate  (cytosol)
   Genes: WP_059004667.1

63. Nicotinamidase (NNAM), EC 3.5.1.19
   H2O + Nicotinamide => Nicotinate + Ammonium  (cytosol)
   Genes: WP_059004623.1

64. Naphthoate synthase (NPHS), EC 4.1.3.36
   O-Succinylbenzoyl-CoA => Coenzyme A + 1,4-Dihydroxy-2-naphthoate  (cytosol)

65. Riboflavin kinase (RBFK), EC 2.7.1.26
   ATP + Riboflavin => ADP + FMN + H+  (cytosol)
   Genes: WP_059004462.1

66. FMN adenylyltransferase (FMNAT), EC 2.7.7.2
   ATP + FMN + H+ => Flavin adenine dinucleotide oxidized + Diphosphate  (cytosol)
   Genes: WP_059004462.1

67. FMN reductase (FMNRx), EC 1.5.1.42
   FMN + H+ + Nicotinamide adenine dinucleotide - reduced => Reduced FMN + Nicotinamide adenine dinucleotide  (cytosol)
   Genes: WP_059004304.1

68. Ribosylnicotinamide kinase (RNMK), EC 2.7.1.22
   ATP + N Ribosylnicotinamide C11H15N2O5 => ADP + H+ + NMN  (cytosol)
   Genes: WP_059005039.1

69. D-alanine transaminase (ALATA_D2)
   D-Alanine + Pyridoxal 5'-phosphate => Pyridoxamine 5'-phosphate + Pyruvate  (cytosol)

70. Pyridoxamine 5'-phosphate oxidase (PYAM5PO), EC 1.4.3.5
   H2O + O2 + Pyridoxamine 5'-phosphate => Hydrogen peroxide + Ammonium + Pyridoxal 5'-phosphate  (cytosol)
   Genes: WP_059004904.1

71. Glutamate-1-semialdehyde aminotransferase (G1SAT), EC 5.4.3.8
   L-Glutamate 1-semialdehyde <=> 5-Amino-4-oxopentanoate  (cytosol)
   Genes: WP_059005522.1

72. Porphobilinogen synthase (PPBNGS), EC 4.2.1.24
   2 5-Amino-4-oxopentanoate => H+ + 2 H2O + Porphobilinogen  (cytosol)
   Genes: WP_059005521.1

73. Hydroxymethylbilane synthase (HMBS), EC 4.3.1.8
   H2O + 4 Porphobilinogen => Hydroxymethylbilane + 4 Ammonium  (cytosol)
   Genes: WP_059003701.1

74. Uroporphyrinogen-III synthase (UPP3S), EC 4.2.1.75
   Hydroxymethylbilane => H2O + Uroporphyrinogen III  (cytosol)
   Genes: WP_059003699.1

75. Uroporphyrinogen methyltransferase (UPP3MT), EC 2.1.1.107
   2 S-Adenosyl-L-methionine + Uroporphyrinogen III => 2 S-Adenosyl-L-homocysteine + Dihydrosirohydrochlorin + H+  (cytosol)
   Genes: WP_059003697.1 or WP_059003699.1

76. Sirohydrochlorin dehydrogenase (NAD) (SHCHD2), EC 1.3.1.76
   Dihydrosirohydrochlorin + Nicotinamide adenine dinucleotide => H+ + Nicotinamide adenine dinucleotide - reduced + Sirohydrochlorin  (cytosol)
   Genes: WP_059003697.1

77. Glutamyl-tRNA reductase (GLUTRR), EC 1.2.1.70
   L-Glutamyl-tRNA(Glu) + H+ + Nicotinamide adenine dinucleotide phosphate - reduced => L-Glutamate 1-semialdehyde + Nicotinamide adenine dinucleotide phosphate + TRNA (Glu)  (cytosol)
   Genes: WP_059005520.1

78. Glutamyl-tRNA synthetase (GLUTRS), EC 6.1.1.24
   ATP + L-Glutamate + TRNA (Glu) => AMP + L-Glutamyl-tRNA(Glu) + Diphosphate  (cytosol)
   Genes: WP_059003588.1 or WP_059004278.1